One subsystem of AGORA2 Enterococcus faecalis B1005, a genome-scale metabolic model of Enterococcus faecalis B1005, version 2.01: 3 reactions and 2 genes.

- 2-phosphonatoglycolate(3-) + H2O => glycolate + phosphate in the cytosol. Phosphoglycolate Phosphatase (EC 3.1.3.18), encoded by SMW_RS17405.
- 2-Hydroxy-3-oxopropanoate + H+ + NADH => D-glycerate + NAD+ in the cytosol. tartronate semialdehyde reductase irreversible, encoded by SMW_RS17235.
- 2-Hydroxy-3-oxopropanoate + H+ + NADPH <=> D-glycerate + NADP+ in the cytosol. tartronate semialdehyde reductase, NADP (EC 1.1.1.60), encoded by SMW_RS17235.

Genes: SMW_RS17405, SMW_RS17235

Subsystem: Glyoxylate and dicarboxylate metabolism